Cardiolipin Biosynthesis CL(a-13:0/17:0/17:0/a-17:0) (SMP0224211)

Organism: Homo sapiens
Category: Metabolite Pathway / Metabolic

Summary
Cardiolipin (CL) is an important component of the inner mitochondrial membrane where it constitutes about 20% of the total lipid composition. It is essential for the optimal function of numerous enzymes that are involved in mitochondrial energy metabolism (Wikipedia). Cardiolipin biosynthesis occurs mainly in the mitochondria, but there also exists an alternative synthesis route for CDP-diacylglycerol that takes place in the endoplasmic reticulum. This second route may supplement this pathway. All membrane-localized enzymes are coloured dark green in the image. First, dihydroxyacetone phosphate (or glycerone phosphate) from glycolysis is used by the cytosolic enzyme glycerol-3-phosphate dehydrogenase [NAD(+)] to synthesize sn-glycerol 3-phosphate. Second, the mitochondrial outer membrane enzyme glycerol-3-phosphate acyltransferase esterifies an acyl-group to the sn-1 position of sn-glycerol 3-phosphate to form 1-acyl-sn-glycerol 3-phosphate (lysophosphatidic acid or LPA). Third, the enzyme 1-acyl-sn-glycerol-3-phosphate acyltransferase converts LPA into phosphatidic acid (PA or 1,2-diacyl-sn-glycerol 3-phosphate) by esterifying an acyl-group to the sn-2 position of the glycerol backbone. PA is then transferred to the inner mitochondrial membrane to continue cardiolipin synthesis. Fourth, magnesium-dependent phosphatidate cytidylyltransferase catalyzes the conversion of PA into CDP-diacylglycerol. Fifth, CDP-diacylglycerol--glycerol-3-phosphate 3-phosphatidyltransferase synthesizes phosphatidylglycerophosphate (PGP). Sixth, phosphatidylglycerophosphatase and protein-tyrosine phosphatase dephosphorylates PGP to form phosphatidylglycerol (PG). Last, cardiolipin synthase catalyzes the synthesis of cardiolipin by transferring a phosphatidyl group from a second CDP-diacylglycerol to PG. It requires a divalent metal cation cofactor.

References
PMID 16678169, PMID 21173190, PMID 22409430, PMID 16460752, PMID 24549054, PMID 7772607, PMID 14702039, PMID 17974005